1637509.0 (lanl/friendlyNets): molybdenum cofactor biosynthesis
Organism: Acinetobacter sp. N54.MGS-139
7 reactions and 5 genes.
The model file names no subsystems; reactions are grouped by the subsystem or pathway that their identifiers have in BiGG, VMH, KEGG or MetaCyc, so a group may be only a fragment of its pathway.

1. adenylyltransferase and sulfurtransferase MOCS3 (rxn21729_c0), EC 2.7.7.80
   Carboxyadenylated-MPT-synthases + PPi -> MPT-Synthases + ATP  (cytosol)
   Genes: WP_017480849.1

2. thiocarboxylated molybdopterin synthase:cyclic pyranopterin monophosphate sulfurtransferase (rxn24830_c0), EC 2.8.1.12
   Molybdopterin + 2 MPT-Synthases -> H2O + 8-amino-2,12,12-trihydroxy-4,4a,5a,6,9,10,11,11a,12,12a-decahydro-[1,3,2]dioxaphosphinino[4',5':5,6]pyrano[3,2-g]pteridine 2-oxide + 2 Thiocarboxylated-MPT-synthases  (cytosol)
   Genes: WP_017480949.1

3. rxn41896_c0, EC 2.8.1.12
   8-amino-2,12,12-trihydroxy-4,4a,5a,6,9,10,11,11a,12,12a-decahydro-[1,3,2]dioxaphosphinino[4',5':5,6]pyrano[3,2-g]pteridine 2-oxide + 2 Thiocarboxylated-MPT-synthases + H2O <-> Molybdopterin + 2 C-terminal Gly-Gly residue + 4 H+  (cytosol)
   Genes: WP_017480949.1

4. ATP:molybdopterin adenylyltransferase (rxn16574_c0), EC 2.7.7.75
   ATP + Molybdopterin <-> PPi + 5'-O-{[({[(5aR,8R,9aR)-2-amino-4-oxo-6-sulfanyl-7-sulfido-3,5,5a,8,9a,10-hexahydro-4H-pyrano[3,2-g]pteridin-8-yl]methoxy}phosphinato)oxy]phosphinato}adenosine  (cytosol)
   Genes: WP_000799986.1

5. adenylyl-molybdopterin:molybdate molybdate transferase (AMP-forming) (rxn16583_c0), EC 2.10.1.1
   Molybdate + 5'-O-{[({[(5aR,8R,9aR)-2-amino-4-oxo-6-sulfanyl-7-sulfido-3,5,5a,8,9a,10-hexahydro-4H-pyrano[3,2-g]pteridin-8-yl]methoxy}phosphinato)oxy]phosphinato}adenosine + H+ -> Mo-molybdopterin + H2O + AMP  (cytosol)
   Genes: WP_107908707.1

6. rxn45996_c0, EC 4.6.1.17
   H2O + (8S)-3',8-cyclo-7,8-dihydroguanosine 5'-triphosphate <-> PPi + 8-amino-2,12,12-trihydroxy-4,4a,5a,6,9,10,11,11a,12,12a-decahydro-[1,3,2]dioxaphosphinino[4',5':5,6]pyrano[3,2-g]pteridine 2-oxide  (cytosol)
   Genes: WP_000799986.1

7. rxn45425_c0, EC 4.1.99.22
   A(H2) + S-Adenosyl-L-methionine + GTP <-> 5'-Deoxyadenosine + an oxidized electron carrier + (8S)-3',8-cyclo-7,8-dihydroguanosine 5'-triphosphate + L-Methionine + H+  (cytosol)
   Genes: WP_081032114.1

Genes: WP_017480949.1, WP_017480849.1, WP_081032114.1, WP_000799986.1, WP_107908707.1